One subsystem of Lactobacillus sakei strain J54 (Tjmoutinho/Lactobacillus), a genome-scale metabolic model of Latilactobacillus sakei: 10 reactions and 7 genes.
The model file names no subsystems; reactions are grouped by the subsystem or pathway that their identifiers have in BiGG, VMH, KEGG or MetaCyc, so a group may be only a fragment of its pathway.

1. 5,10-methylenetetrahydrofolate:NADP+ oxidoreductase, EC 1.5.1.5
   NADP + 5-10-Methylenetetrahydrofolate <-> NADPH + 5-10-Methenyltetrahydrofolate  (cytosol)
   Genes: 1599__SBML_DOTGSBML_DOT__peg_._725 and 1599__SBML_DOTGSBML_DOT__peg_._725

2. 5,10-Methenyltetrahydrofolate 5-hydrolase(decyclizing), EC 3.5.4.9
   H2O + 5-10-Methenyltetrahydrofolate <-> H+ + 10-Formyltetrahydrofolate  (cytosol)
   Genes: 1599__SBML_DOTGSBML_DOT__peg_._997 or (1599__SBML_DOTGSBML_DOT__peg_._725 and 1599__SBML_DOTGSBML_DOT__peg_._725)

3. Formate:tetrahydrofolate ligase (ADP-forming), EC 6.3.4.3
   ATP + Formate + Tetrahydrofolate <-> ADP + Phosphate + 10-Formyltetrahydrofolate  (cytosol)
   Genes: 1599__SBML_DOTGSBML_DOT__peg_._997

4. rxn03005, EC 2.1.2.2
   2 H+ + Tetrahydrofolate + N-Formyl-GAR <-> H2O + 5-10-Methenyltetrahydrofolate + GAR  (cytosol)
   Genes: 1599__SBML_DOTGSBML_DOT__peg_._711

5. S-Aminomethyldihydrolipoylprotein:(6S)-tetrahydrofolate aminomethyltransferase (ammonia-forming), EC 2.1.2.10
   H2O + 5-10-Methenyltetrahydrofolate <-> H+ + 5-Formyltetrahydrofolate  (cytosol)
   Genes: 1599__SBML_DOTGSBML_DOT__peg_._711

6. 5-Formyltetrahydrofolate:L-glutamate N-formiminotransferase, EC 2.1.2.5
   L-Glutamate + 5-Formyltetrahydrofolate <-> H+ + Tetrahydrofolate + N-Formyl-L-glutamate  (cytosol)
   Genes: 1599__SBML_DOTGSBML_DOT__peg_._738

7. 5,6,7,8-Tetrahydrofolate:NADP+ oxidoreductase, EC 1.5.1.3
   NADP + Tetrahydrofolate <-> NADPH + H+ + Dihydrofolate  (cytosol)
   Genes: 1599__SBML_DOTGSBML_DOT__peg_._1049 or 1599__SBML_DOTGSBML_DOT__peg_._1737

8. Dihydrofolate:NADP+ oxidoreductase, EC 1.5.1.3
   NADP + Dihydrofolate <-> NADPH + H+ + Folate  (cytosol)
   Genes: 1599__SBML_DOTGSBML_DOT__peg_._1049 or 1599__SBML_DOTGSBML_DOT__peg_._1737

9. 5-Formyltetrahydrofolate cyclo-ligase (ADP-forming), EC 6.3.3.2
   ATP + 5-Formyltetrahydrofolate -> ADP + Phosphate + 5-10-Methenyltetrahydrofolate  (cytosol)
   Genes: 1599__SBML_DOTGSBML_DOT__peg_._1393

10. 5-methyltetrahydrofolate:NAD+ oxidoreductase, EC 1.5.1.20
   NADH + H+ + 5-10-Methylenetetrahydrofolate -> NAD + 5-Methyltetrahydrofolate  (cytosol)

Subsystem: One carbon pool by folate